filtered-Reactions.tbl (DriesClose/Validation-PaRMMoSaHN): UDP-N-acetylmuramoyl-pentapeptide biosynthesis II (lysine-containing)
Organism: an organism or community that the file does not name
7 reactions and 8 genes.

- L-Glutamate <-> D-Glutamate in the cytosol. glutamate racemase (EC 5.1.1.3), encoded by EGBHEG_13935. KEGG R00260; MetaNetX MNXR100288.
- ATP + D-Glutamate + UDP-N-acetylmuramoyl-L-alanine -> Phosphate + H+ + ADP + UDP-N-acetylmuramoyl-L-alanyl-D-glutamate in the cytosol. UDP-N-acetylmuramoyl-L-alanine:D-glutamate ligase(ADP-forming) (EC 6.3.2.9), encoded by EGBHEG_22550. KEGG R02783; MetaNetX MNXR105038.
- ATP + L-Lysine + UDP-N-acetylmuramoyl-L-alanyl-D-glutamate -> Phosphate + H+ + ADP + UDP-N-acetylmuramoyl-L-alanyl-D-glutamyl-L-lysine in the cytosol. UDP-N-acetylmuramoyl-L-alanyl-D-glutamate:L-lysine gamma-ligase (ADP-forming) (EC 6.3.2.7), encoded by EGBHEG_20235 or EGBHEG_21810.
- Phosphoenolpyruvate + UDP-N-acetylglucosamine -> Phosphate + UDP-N-acetylglucosamine enolpyruvate in the cytosol. Phosphoenolpyruvate:UDP-N-acetyl-D-glucosamine 1-carboxyvinyl-transferase (EC 2.5.1.7), encoded by EGBHEG_11655 or EGBHEG_24780. KEGG R00660; MetaNetX MNXR105032.
- H+ + NADH + UDP-N-acetylglucosamine enolpyruvate -> NAD + UDP-MurNAc in the cytosol. UDP-N-acetylmuramate:NADP+ oxidoreductase (EC 1.3.1.98, 1.1.1.158), encoded by EGBHEG_06815. MetaNetX MNXR108012.
- ATP + L-Alanine + UDP-MurNAc -> Phosphate + H+ + ADP + UDP-N-acetylmuramoyl-L-alanine in the cytosol. UDP-N-acetylmuramate:L-alanine ligase (ADP-forming) (EC 6.3.2.8), encoded by EGBHEG_22760. MetaNetX MNXR105039.
- H+ + NADPH + UDP-N-acetylglucosamine enolpyruvate -> NADP + UDP-MurNAc in the cytosol. UDP-N-acetylmuramate:NADP+ oxidoreductase (EC 1.3.1.98, 1.1.1.158), encoded by EGBHEG_06815. MetaNetX MNXR105041.

Genes: EGBHEG_13935, EGBHEG_11655, EGBHEG_24780, EGBHEG_22550, EGBHEG_20235, EGBHEG_21810, EGBHEG_06815, EGBHEG_22760